A KEGG organism pathway
Organism: Prochlorococcus marinus MIT 9211 (Prokaryotes > Bacteria > Cyanobacteriota > Prochlorococcus) (part 3 of 5)
Derived from the reference map by orthology, which does not show that the pathway is active here.

[Reaction sequence 39 (genes listed for only part of it)]
4) (1R,6R)-6-Hydroxy-2-succinylcyclohexa-2,4-diene-1-carboxylate <=> 2-Succinylbenzoate. 2-Succinylbenzoate + H2O <=> (1R,6R)-6-Hydroxy-2-succinylcyclohexa-2,4-diene-1-carboxylate (R04031, EC 4.2.1.113). Catalysed by o-succinylbenzoate synthase: menC (P9211_01931).
5) 2-Succinylbenzoate <=> 2-Succinylbenzoyl-CoA. ATP + 2-Succinylbenzoate + CoA <=> AMP + Diphosphate + 2-Succinylbenzoyl-CoA (R04030, EC 6.2.1.26). Catalysed by o-succinylbenzoate---CoA ligase: menE (P9211_01921).
6) 2-Succinylbenzoyl-CoA <=> 1,4-Dihydroxy-2-naphthoyl-CoA. 2-Succinylbenzoyl-CoA <=> 1,4-Dihydroxy-2-naphthoyl-CoA + H2O (R07263, EC 4.1.3.36). Catalysed by naphthoate synthase: menB (P9211_10421).
7) 1,4-Dihydroxy-2-naphthoyl-CoA <=> 1,4-Dihydroxy-2-naphthoate. 1,4-Dihydroxy-2-naphthoyl-CoA + H2O <=> 1,4-Dihydroxy-2-naphthoate + CoA (R07262, EC 3.1.2.28). Catalysed by 1,4-dihydroxy-2-naphthoyl-CoA hydrolase: P9211_01911.
8) 1,4-Dihydroxy-2-naphthoate <=> 2-Carboxy-1,4-naphthoquinone. Reaction R12254. No gene is listed for this step.
9) 2-Carboxy-1,4-naphthoquinone + Phytyl diphosphate <=> 2-Phytyl-1,4-naphthoquinone. Phytyl diphosphate + 2-Carboxy-1,4-naphthoquinone <=> 2-Phytyl-1,4-naphthoquinone + Diphosphate + CO2 (R12255, EC 2.5.1.130). Catalysed by 2-carboxy-1,4-naphthoquinone phytyltransferase: menA (P9211_01941).
10) 2-Phytyl-1,4-naphthoquinone <=> Demethylphylloquinol. 2-Phytyl-1,4-naphthoquinone + NADPH + H+ <=> Demethylphylloquinol + NADP+ (R11061, EC 1.6.5.12). Catalysed by demethylphylloquinone reductase: P9211_00911.
11) Demethylphylloquinol <=> Phylloquinol. Demethylphylloquinol + S-Adenosyl-L-methionine <=> Phylloquinol + S-Adenosyl-L-homocysteine (R04994, EC 2.1.1.329). Catalysed by demethylphylloquinol methyltransferase: ubiE (P9211_04271).

[Reaction sequence 40 (genes listed for only part of it)]
1) GTP <=> 2,5-Diamino-6-(5-phospho-D-ribosylamino)pyrimidin-4(3H)-one. GTP + 4 H2O <=> Formate + 2,5-Diamino-6-(5-phospho-D-ribosylamino)pyrimidin-4(3H)-one + 2 Orthophosphate (R00425, EC 3.5.4.25). Catalysed by 3,4-dihydroxy 2-butanone 4-phosphate synthase / GTP cyclohydrolase II: ribB (P9211_08711).
2) 2,5-Diamino-6-(5-phospho-D-ribosylamino)pyrimidin-4(3H)-one <=> 5-Amino-6-(5'-phosphoribosylamino)uracil. 2,5-Diamino-6-(5-phospho-D-ribosylamino)pyrimidin-4(3H)-one + H2O <=> 5-Amino-6-(5'-phosphoribosylamino)uracil + Ammonia (R03459, EC 3.5.4.26). Catalysed by diaminohydroxyphosphoribosylaminopyrimidine deaminase / 5-amino-6-(5-phosphoribosylamino)uracil reductase: P9211_13081.
3) 5-Amino-6-(5'-phosphoribosylamino)uracil <=> 5-Amino-6-(5'-phospho-D-ribitylamino)uracil. 5-Amino-6-(5'-phospho-D-ribitylamino)uracil + NADP+ <=> 5-Amino-6-(5'-phosphoribosylamino)uracil + NADPH + H+ (R03458, EC 1.1.1.193). Catalysed by diaminohydroxyphosphoribosylaminopyrimidine deaminase / 5-amino-6-(5-phosphoribosylamino)uracil reductase: P9211_13081.
4) 5-Amino-6-(5'-phospho-D-ribitylamino)uracil <=> 5-Amino-6-(1-D-ribitylamino)uracil. Reaction R07280. No gene is listed for this step.
5) New starting compound: D-Ribulose 5-phosphate <=> L-3,4-Dihydroxybutan-2-one 4-phosphate. D-Ribulose 5-phosphate <=> L-3,4-Dihydroxybutan-2-one 4-phosphate + Formate (R07281, EC 4.1.99.12). Catalysed by 3,4-dihydroxy 2-butanone 4-phosphate synthase / GTP cyclohydrolase II: ribB.
6) 5-Amino-6-(1-D-ribitylamino)uracil + L-3,4-Dihydroxybutan-2-one 4-phosphate <=> 6,7-Dimethyl-8-(D-ribityl)lumazine. 5-Amino-6-(1-D-ribitylamino)uracil + L-3,4-Dihydroxybutan-2-one 4-phosphate <=> 6,7-Dimethyl-8-(D-ribityl)lumazine + 2 H2O + Orthophosphate (R04457, EC 2.5.1.78). Catalysed by 6,7-dimethyl-8-ribityllumazine synthase: ribH (P9211_17691).
7) 6,7-Dimethyl-8-(D-ribityl)lumazine <=> Riboflavin. 2 6,7-Dimethyl-8-(D-ribityl)lumazine <=> Riboflavin + 5-Amino-6-(1-D-ribitylamino)uracil (R00066, EC 2.5.1.9). Catalysed by riboflavin synthase: ribE (P9211_04391).
8) Riboflavin <=> FMN. ATP + Riboflavin <=> ADP + FMN (R00549, EC 2.7.1.26). Catalysed by riboflavin kinase / FMN adenylyltransferase: ribF (P9211_13171).
9) FMN <=> FAD. ATP + FMN <=> Diphosphate + FAD (R00161, EC 2.7.7.2). Catalysed by riboflavin kinase / FMN adenylyltransferase: ribF.

[Reaction sequence 41 (genes listed for only part of it)]
1) L-Aspartate <=> 4-Phospho-L-aspartate. Reaction R00480 (lysC), as in step 1 of reaction sequence 9.
2) 4-Phospho-L-aspartate <=> L-Aspartate 4-semialdehyde. Reaction R02291 (asd), as in step 2 of reaction sequence 9.
3) L-Aspartate 4-semialdehyde <=> L-Homoserine. Reaction R01773 (thrA), as in step 3 of reaction sequence 14. Alternatively: Reaction R01775 (thrA), as in step 3 of reaction sequence 14.
4) L-Homoserine <=> O-Succinyl-L-homoserine. Succinyl-CoA + L-Homoserine <=> CoA + O-Succinyl-L-homoserine (R01777, EC 2.3.1.46). Catalysed by homoserine O-succinyltransferase/O-acetyltransferase: metA (P9211_07521).
5) O-Succinyl-L-homoserine <=> L-Cystathionine. O-Succinyl-L-homoserine + L-Cysteine <=> L-Cystathionine + Succinate (R03260, EC 2.5.1.48). Catalysed by cystathionine gamma-synthase: P9211_04061, metB (P9211_04071).
6) From the product of step 3: L-Homoserine <=> O-Phospho-L-homoserine. Reaction R01771 (thrB), as in step 4 of reaction sequence 14.
7) O-Phospho-L-homoserine <=> L-Cystathionine. Reaction R13363. No gene is listed for this step.
8) L-Cystathionine <=> L-Homocysteine. Reaction R01286. No gene is listed for this step.
9) L-Homocysteine <=> L-Methionine. 5-Methyltetrahydrofolate + L-Homocysteine <=> Tetrahydrofolate + L-Methionine (R00946, EC 2.1.1.13). Catalysed by 5-methyltetrahydrofolate--homocysteine methyltransferase: metH (P9211_08871).

[Reaction sequence 42 (genes listed for only part of it)]
1) Cob(II)yrinate a,c diamide <=> Adenosyl cobyrinate a,c diamide. 2 ATP + 2 Cob(II)yrinate a,c diamide + [Reduced NADPH---hemoprotein reductase] <=> 2 Triphosphate + 2 Adenosyl cobyrinate a,c diamide + [Oxidized NADPH---hemoprotein reductase] (R12184, EC 2.5.1.17). Catalysed by cob(I)alamin adenosyltransferase: P9211_02701; cob(I)alamin adenosyltransferase: cobO (P9211_05261), P9211_16901.
2) Adenosyl cobyrinate a,c diamide <=> Adenosyl cobyrinate hexaamide. Adenosyl cobyrinate a,c diamide + 4 L-Glutamine + 4 ATP + 4 H2O <=> Adenosyl cobyrinate hexaamide + 4 L-Glutamate + 4 Orthophosphate + 4 ADP (R05225, EC 6.3.5.10). Catalysed by adenosylcobyric acid synthase: cobQ (P9211_12371).
3) Adenosyl cobyrinate hexaamide <=> Adenosyl cobinamide. ATP + Adenosyl cobyrinate hexaamide + (R)-1-Aminopropan-2-ol <=> ADP + Orthophosphate + Adenosyl cobinamide (R07302, EC 6.3.1.10). Catalysed by adenosylcobinamide-phosphate synthase: cbiB (P9211_13641).
4) Adenosyl cobinamide <=> Adenosyl cobinamide phosphate. Adenosyl cobinamide + ATP <=> Adenosyl cobinamide phosphate + ADP (R05221, EC 2.7.1.156). Catalysed by adenosylcobinamide kinase / adenosylcobinamide-phosphate guanylyltransferase: cobU (P9211_09011). Alternatively: Adenosyl cobinamide + GTP <=> Adenosyl cobinamide phosphate + GDP (R06558, EC 2.7.1.156). Catalysed by adenosylcobinamide kinase / adenosylcobinamide-phosphate guanylyltransferase: cobU.
- Alternative to steps 3-4: Adenosyl cobyrinate hexaamide <=> Adenosyl cobinamide phosphate. Adenosyl cobyrinate hexaamide + D-1-Aminopropan-2-ol O-phosphate + ATP <=> Adenosyl cobinamide phosphate + ADP + Orthophosphate (R06529, EC 6.3.1.10). Catalysed by adenosylcobinamide-phosphate synthase: cbiB.
5) Adenosyl cobinamide phosphate <=> Adenosine-GDP-cobinamide. Adenosyl cobinamide phosphate + GTP <=> Adenosine-GDP-cobinamide + Diphosphate (R05222, EC 2.7.7.62). Catalysed by adenosylcobinamide kinase / adenosylcobinamide-phosphate guanylyltransferase: cobU.
6) New starting compound: Dimethylbenzimidazole <=> N1-(5-Phospho-alpha-D-ribosyl)-5,6-dimethylbenzimidazole. Reaction R04148. No gene is listed for this step.
7) N1-(5-Phospho-alpha-D-ribosyl)-5,6-dimethylbenzimidazole <=> alpha-Ribazole. Reaction R04594. No gene is listed for this step.
8) Adenosine-GDP-cobinamide + alpha-Ribazole <=> Cobamide coenzyme. Cobamide coenzyme + GMP <=> Adenosine-GDP-cobinamide + alpha-Ribazole (R05223, EC 2.7.8.26). Catalysed by adenosylcobinamide-GDP ribazoletransferase: cobS (P9211_02971).

[Reaction sequence 43 (genes listed for only part of it)]
1) D-Glyceraldehyde 3-phosphate + Pyruvate <=> 1-Deoxy-D-xylulose 5-phosphate. Pyruvate + D-Glyceraldehyde 3-phosphate <=> 1-Deoxy-D-xylulose 5-phosphate + CO2 (R05636, EC 2.2.1.7). Catalysed by 1-deoxy-D-xylulose-5-phosphate synthase: dxs (P9211_08521).
2) 1-Deoxy-D-xylulose 5-phosphate <=> 2-C-Methyl-D-erythritol 4-phosphate. 2-C-Methyl-D-erythritol 4-phosphate + NADP+ <=> 1-Deoxy-D-xylulose 5-phosphate + NADPH + H+ (R05688, EC 1.1.1.267). Catalysed by 1-deoxy-D-xylulose-5-phosphate reductoisomerase: dxr (P9211_12161).
3) 2-C-Methyl-D-erythritol 4-phosphate <=> 4-(Cytidine 5'-diphospho)-2-C-methyl-D-erythritol. 2-C-Methyl-D-erythritol 4-phosphate + CTP <=> 4-(Cytidine 5'-diphospho)-2-C-methyl-D-erythritol + Diphosphate (R05633, EC 2.7.7.60). Catalysed by 2-C-methyl-D-erythritol 4-phosphate cytidylyltransferase: ispD (P9211_04551).
4) 4-(Cytidine 5'-diphospho)-2-C-methyl-D-erythritol <=> 2-Phospho-4-(cytidine 5'-diphospho)-2-C-methyl-D-erythritol. 4-(Cytidine 5'-diphospho)-2-C-methyl-D-erythritol + ATP <=> 2-Phospho-4-(cytidine 5'-diphospho)-2-C-methyl-D-erythritol + ADP (R05634, EC 2.7.1.148). Catalysed by 4-diphosphocytidyl-2-C-methyl-D-erythritol kinase: ispE (P9211_07121).
5) 2-Phospho-4-(cytidine 5'-diphospho)-2-C-methyl-D-erythritol <=> 2-C-Methyl-D-erythritol 2,4-cyclodiphosphate. 2-Phospho-4-(cytidine 5'-diphospho)-2-C-methyl-D-erythritol <=> 2-C-Methyl-D-erythritol 2,4-cyclodiphosphate + CMP (R05637, EC 4.6.1.12). Catalysed by 2-C-methyl-D-erythritol 2,4-cyclodiphosphate synthase: ispF (P9211_13261).
6) 2-C-Methyl-D-erythritol 2,4-cyclodiphosphate <=> 1-Hydroxy-2-methyl-2-butenyl 4-diphosphate. 2-C-Methyl-D-erythritol 2,4-cyclodiphosphate + 2 Reduced ferredoxin <=> 1-Hydroxy-2-methyl-2-butenyl 4-diphosphate + H2O + 2 Oxidized ferredoxin (R08689, EC 1.17.7.1). Catalysed by (E)-4-hydroxy-3-methylbut-2-enyl-diphosphate synthase: gcpE (P9211_07901). Alternatively: 1-Hydroxy-2-methyl-2-butenyl 4-diphosphate + H2O + Oxidized flavodoxin <=> 2-C-Methyl-D-erythritol 2,4-cyclodiphosphate + Reduced flavodoxin (R10859, EC 1.17.7.3). Catalysed by (E)-4-hydroxy-3-methylbut-2-enyl-diphosphate synthase: gcpE.
7) 1-Hydroxy-2-methyl-2-butenyl 4-diphosphate <=> Isopentenyl diphosphate. 1-Hydroxy-2-methyl-2-butenyl 4-diphosphate + 2 Reduced ferredoxin + 2 H+ <=> Isopentenyl diphosphate + 2 Oxidized ferredoxin + H2O (R05884, EC 1.17.7.4). Catalysed by 4-hydroxy-3-methylbut-2-en-1-yl diphosphate reductase: lytB (P9211_02911).
8) Isopentenyl diphosphate <=> Dimethylallyl diphosphate. Reaction R01123. No gene is listed for this step.

[Reaction sequence 44 (genes listed for only part of it)]
1) D-Ribulose 1,5-bisphosphate <=> 2-Phosphoglycolate + 3-Phospho-D-glycerate. D-Ribulose 1,5-bisphosphate + Oxygen <=> 3-Phospho-D-glycerate + 2-Phosphoglycolate (R03140, EC 4.1.1.39). Catalysed by ribulose-bisphosphate carboxylase large chain: rbcL; ribulose-bisphosphate carboxylase small chain: rbcS.
2) 2-Phosphoglycolate <=> Glycolate. 2-Phosphoglycolate + H2O <=> Glycolate + Orthophosphate (R01334, EC 3.1.3.18). Catalysed by phosphoglycolate phosphatase: P9211_03461, P9211_13001.
3) Glycolate + Oxygen <=> Glyoxylate + Hydrogen peroxide. Reaction R00475. No gene is listed for this step.
4) Hydrogen peroxide => Oxygen. Reaction R00009. No gene is listed for this step.
5) From the product of step 3: Glyoxylate + L-Glutamate <=> 2-Oxoglutarate + Glycine. Glycine + 2-Oxoglutarate <=> Glyoxylate + L-Glutamate (R00372, EC 2.6.1.44). Catalysed by alanine-glyoxylate transaminase / serine-glyoxylate transaminase / serine-pyruvate transaminase: spt (P9211_10251).
- Alternative to step 5: Glyoxylate <=> Glycine. L-Alanine + Glyoxylate <=> Pyruvate + Glycine (R00369, EC 2.6.1.44). Catalysed by alanine-glyoxylate transaminase / serine-glyoxylate transaminase / serine-pyruvate transaminase: spt.
6) Glycine <=> L-Serine. 5,10-Methylenetetrahydrofolate + Glycine + H2O <=> Tetrahydrofolate + L-Serine (R00945, EC 2.1.2.1). Catalysed by glycine hydroxymethyltransferase: glyA (P9211_02841).
7) L-Serine + Glyoxylate <=> Hydroxypyruvate + Glycine (R00588, EC 2.6.1.45). Catalysed by alanine-glyoxylate transaminase / serine-glyoxylate transaminase / serine-pyruvate transaminase: spt.
8) Hydroxypyruvate <=> D-Glycerate. Reaction R01388 or R01392. No gene is listed for this step.
9) D-Glycerate <=> 3-Phospho-D-glycerate. ATP + D-Glycerate <=> ADP + 3-Phospho-D-glycerate (R01514, EC 2.7.1.31). Catalysed by D-glycerate 3-kinase: P9211_06771.
10) From the product of step 7: Glycine <=> Ammonia. Reaction R01221 (gcvP, lpd, gcvT, gcvH), as in step 4 of reaction sequence 24.

[Reaction sequence 45 (genes listed for only part of it)]
1) Uroporphyrinogen III <=> Precorrin 2. Reaction R03194 (cysG), as in step 1 of reaction sequence 35.
2) Precorrin 2 <=> Precorrin 3A. S-Adenosyl-L-methionine + Precorrin 2 <=> S-Adenosyl-L-homocysteine + Precorrin 3A + H+ (R03948, EC 2.1.1.130). Catalysed by precorrin-2/cobalt-factor-2 C20-methyltransferase: cobI_cbiL.
3) Precorrin 3A <=> Precorrin 3B. Reaction R05217. No gene is listed for this step.
4) Precorrin 3B <=> Precorrin 4. S-Adenosyl-L-methionine + Precorrin 3B <=> S-Adenosyl-L-homocysteine + Precorrin 4 (R05180, EC 2.1.1.131). Catalysed by cobalt-precorrin 5A hydrolase / cobalt-factor III methyltransferase / precorrin-3B C17-methyltransferase: cobJ.
5) Precorrin 4 <=> Precorrin 5. S-Adenosyl-L-methionine + Precorrin 4 <=> S-Adenosyl-L-homocysteine + Precorrin 5 (R05181, EC 2.1.1.133). Catalysed by precorrin-4/cobalt-precorrin-4 C11-methyltransferase: cobM.
6) Precorrin 5 <=> Precorrin 6X. Reaction R05219. No gene is listed for this step.
7) Precorrin 6X <=> Precorrin 6Y. Reaction R05150. No gene is listed for this step.
8) Precorrin 6Y <=> Precorrin 8X. 2 S-Adenosyl-L-methionine + Precorrin 6Y <=> 2 S-Adenosyl-L-homocysteine + Precorrin 8X + CO2 (R05149, EC 2.1.1.132). Catalysed by precorrin-6B C5,15-methyltransferase / cobalt-precorrin-6B C5,C15-methyltransferase: cobL.
9) Precorrin 8X <=> Hydrogenobyrinate (R05177, EC 5.4.99.61). Catalysed by precorrin-8X/cobalt-precorrin-8 methylmutase: cobH.
10) Hydrogenobyrinate <=> Hydrogenobyrinate a,c diamide. Hydrogenobyrinate + 2 L-Glutamine + 2 ATP + 2 H2O <=> Hydrogenobyrinate a,c diamide + 2 Orthophosphate + 2 L-Glutamate + 2 ADP (R05224, EC 6.3.5.9). Catalysed by cobyrinic acid a,c-diamide synthase: cobB.
11) Hydrogenobyrinate a,c diamide <=> Cob(II)yrinate a,c diamide. Hydrogenobyrinate a,c diamide + Cobalt ion + ATP + H2O <=> Cob(II)yrinate a,c diamide + Orthophosphate + ADP + H+ (R05227, EC 6.6.1.2). Catalysed by cobaltochelatase CobN: cobN (P9211_08851).

[Reaction sequence 46 (genes listed for only part of it)]
1) Phosphoenolpyruvate + D-Erythrose 4-phosphate <=> 2-Dehydro-3-deoxy-D-arabino-heptonate 7-phosphate. Phosphoenolpyruvate + D-Erythrose 4-phosphate + H2O <=> 2-Dehydro-3-deoxy-D-arabino-heptonate 7-phosphate + Orthophosphate (R01826, EC 2.5.1.54). Catalysed by 3-deoxy-7-phosphoheptulonate synthase: aroG (P9211_18331).
2) 2-Dehydro-3-deoxy-D-arabino-heptonate 7-phosphate <=> 3-Dehydroquinate. 2-Dehydro-3-deoxy-D-arabino-heptonate 7-phosphate <=> 3-Dehydroquinate + Orthophosphate (R03083, EC 4.2.3.4). Catalysed by 3-dehydroquinate synthase: aroB (P9211_07971).
3) 3-Dehydroquinate <=> 3-Dehydroshikimate. 3-Dehydroquinate <=> 3-Dehydroshikimate + H2O (R03084, EC 4.2.1.10). Catalysed by 3-dehydroquinate dehydratase II: aroQ (P9211_03831).
4) 3-Dehydroshikimate <=> Shikimate. Reaction R02413. No gene is listed for this step.
5) Shikimate <=> Shikimate 3-phosphate. ATP + Shikimate <=> ADP + Shikimate 3-phosphate (R02412, EC 2.7.1.71). Catalysed by shikimate kinase: aroK (P9211_01231).
6) Shikimate 3-phosphate <=> 5-O-(1-Carboxyvinyl)-3-phosphoshikimate. Phosphoenolpyruvate + Shikimate 3-phosphate <=> Orthophosphate + 5-O-(1-Carboxyvinyl)-3-phosphoshikimate (R03460, EC 2.5.1.19). Catalysed by 3-phosphoshikimate 1-carboxyvinyltransferase: aroA (P9211_10371).
7) 5-O-(1-Carboxyvinyl)-3-phosphoshikimate <=> Chorismate. 5-O-(1-Carboxyvinyl)-3-phosphoshikimate <=> Chorismate + Orthophosphate (R01714, EC 4.2.3.5). Catalysed by chorismate synthase: aroC (P9211_02471).

[Reaction sequence 47]
1) Chorismate <=> Anthranilate. Chorismate + Ammonia <=> Anthranilate + Pyruvate + H2O (R00985, EC 4.1.3.27). Catalysed by anthranilate synthase component I: P9211_16971. Alternatively: Chorismate + L-Glutamine <=> Anthranilate + Pyruvate + L-Glutamate (R00986, EC 4.1.3.27). Catalysed by anthranilate synthase component I: P9211_16971.
2) Anthranilate <=> N-(5-Phospho-D-ribosyl)anthranilate. N-(5-Phospho-D-ribosyl)anthranilate + Diphosphate <=> Anthranilate + 5-Phospho-alpha-D-ribose 1-diphosphate (R01073, EC 2.4.2.18). Catalysed by anthranilate phosphoribosyltransferase: P9211_06921.
3) N-(5-Phospho-D-ribosyl)anthranilate <=> 1-(2-Carboxyphenylamino)-1-deoxy-D-ribulose 5-phosphate (R03509, EC 5.3.1.24). Catalysed by phosphoribosylanthranilate isomerase: trpF (P9211_05391).
4) 1-(2-Carboxyphenylamino)-1-deoxy-D-ribulose 5-phosphate <=> Indoleglycerol phosphate. 1-(2-Carboxyphenylamino)-1-deoxy-D-ribulose 5-phosphate <=> Indoleglycerol phosphate + CO2 + H2O (R03508, EC 4.1.1.48). Catalysed by indole-3-glycerol phosphate synthase: trpC (P9211_13441).
5) Indoleglycerol phosphate <=> L-Tryptophan. L-Serine + Indoleglycerol phosphate <=> L-Tryptophan + D-Glyceraldehyde 3-phosphate + H2O (R02722, EC 4.2.1.20). Catalysed by tryptophan synthase alpha chain: trpA (P9211_05751); tryptophan synthase beta chain: trpB (P9211_01811).

[Reaction sequence 48]
1) L-Glutamine <=> Carbamoyl phosphate. 2 ATP + L-Glutamine + HCO3- + H2O <=> 2 ADP + Orthophosphate + L-Glutamate + Carbamoyl phosphate (R00575, EC 6.3.5.5). Catalysed by carbamoyl-phosphate synthase large subunit: carB (P9211_09421); carbamoyl-phosphate synthase small subunit: carA (P9211_06931).
2) Carbamoyl phosphate <=> N-Carbamoyl-L-aspartate. Carbamoyl phosphate + L-Aspartate <=> Orthophosphate + N-Carbamoyl-L-aspartate (R01397, EC 2.1.3.2). Catalysed by aspartate carbamoyltransferase catalytic subunit: pyrB (P9211_02551).
3) N-Carbamoyl-L-aspartate <=> (S)-Dihydroorotate. (S)-Dihydroorotate + H2O <=> N-Carbamoyl-L-aspartate (R01993, EC 3.5.2.3). Catalysed by dihydroorotase: P9211_05161, P9211_05731.
4) (S)-Dihydroorotate <=> Orotate. (S)-Dihydroorotate + Quinone <=> Orotate + Hydroquinone (R01868, EC 1.3.5.2). Catalysed by dihydroorotate dehydrogenase: pyrD (P9211_02171).
5) Orotate + 5-Phospho-alpha-D-ribose 1-diphosphate <=> Orotidine 5'-phosphate. Orotidine 5'-phosphate + Diphosphate <=> Orotate + 5-Phospho-alpha-D-ribose 1-diphosphate (R01870, EC 2.4.2.10). Catalysed by orotate phosphoribosyltransferase: pyrE (P9211_03021).
6) Orotidine 5'-phosphate <=> UMP. Orotidine 5'-phosphate <=> UMP + CO2 (R00965, EC 4.1.1.23). Catalysed by orotidine-5'-phosphate decarboxylase: pyrF (P9211_13821).

[Reaction sequence 49 (genes listed for only part of it)]
1) Sulfur-carrier protein <=> Adenylyl-[sulfur-carrier protein]. Reaction R07459. No gene is listed for this step.
2) Adenylyl-[sulfur-carrier protein] <=> Thiocarboxy-[sulfur-carrier protein]. Reaction R07461. No gene is listed for this step.
3) New starting compound: Glycine <=> Iminoglycine. Glycine + Oxygen <=> Iminoglycine + Hydrogen peroxide (R07463, EC 1.4.3.19). Catalysed by glycine oxidase: dadA (P9211_00541), P9211_18391.
4) 1-Deoxy-D-xylulose 5-phosphate + Iminoglycine + Thiocarboxy-[sulfur-carrier protein] <=> 2-[(2R,5Z)-2-Carboxy-4-methylthiazol-5(2H)-ylidene]ethyl phosphate. 1-Deoxy-D-xylulose 5-phosphate + Iminoglycine + Thiocarboxy-[sulfur-carrier protein] <=> 2-[(2R,5Z)-2-Carboxy-4-methylthiazol-5(2H)-ylidene]ethyl phosphate + Sulfur-carrier protein + 2 H2O (R10247, EC 2.8.1.10). Catalysed by thiazole synthase: thiG (P9211_17901).
5) 2-[(2R,5Z)-2-Carboxy-4-methylthiazol-5(2H)-ylidene]ethyl phosphate <=> 2-(2-Carboxy-4-methylthiazol-5-yl)ethyl phosphate. Reaction R09977. No gene is listed for this step.
6) New starting compound: Aminoimidazole ribotide <=> 4-Amino-2-methyl-5-(phosphooxymethyl)pyrimidine. Aminoimidazole ribotide + S-Adenosyl-L-methionine <=> 4-Amino-2-methyl-5-(phosphooxymethyl)pyrimidine + 5'-Deoxyadenosine + L-Methionine + Formate + CO (R03472, EC 4.1.99.17). Catalysed by phosphomethylpyrimidine synthase: thiC (P9211_17361).
7) 4-Amino-2-methyl-5-(phosphooxymethyl)pyrimidine <=> 4-Amino-5-hydroxymethyl-2-methylpyrimidine diphosphate. Reaction R04509. No gene is listed for this step.
8) 4-Amino-5-hydroxymethyl-2-methylpyrimidine diphosphate + 2-(2-Carboxy-4-methylthiazol-5-yl)ethyl phosphate <=> Thiamin monophosphate. 4-Amino-5-hydroxymethyl-2-methylpyrimidine diphosphate + 2-(2-Carboxy-4-methylthiazol-5-yl)ethyl phosphate <=> Thiamin monophosphate + Diphosphate + CO2 (R10712, EC 2.5.1.3). Catalysed by thiamine-phosphate pyrophosphorylase: thiE (P9211_13191).
9) Thiamin monophosphate <=> Thiamin diphosphate. ATP + Thiamin monophosphate <=> ADP + Thiamin diphosphate (R00617, EC 2.7.4.16). Catalysed by thiamine-monophosphate kinase: thiL (P9211_00241).

[Reaction sequence 50 (genes listed for only part of it)]
1) ADP <=> dADP. Reaction R02017. No gene is listed for this step.
2) dADP <=> dATP. ATP + dADP <=> ADP + dATP (R01137, EC 2.7.4.6). Catalysed by nucleoside-diphosphate kinase: ndk.
3) New starting compound: GDP <=> dGDP. Reaction R02019. No gene is listed for this step.
4) dGDP <=> dGTP. ATP + dGDP <=> ADP + dGTP (R01857, EC 2.7.4.6). Catalysed by nucleoside-diphosphate kinase: ndk.
5) New starting compound: CDP <=> dCDP. Reaction R02024. No gene is listed for this step.
6) dCDP <=> dCTP. ATP + dCDP <=> ADP + dCTP (R02326, EC 2.7.4.6). Catalysed by nucleoside-diphosphate kinase: ndk.
7) New starting compound: UDP <=> dUDP. Reaction R02018. No gene is listed for this step.
8) dUDP <=> dUTP. ATP + dUDP <=> ADP + dUTP (R02331, EC 2.7.4.6). Catalysed by nucleoside-diphosphate kinase: ndk.

[Reaction sequence 51 (genes listed for only part of it)]
1) UDP <=> dUDP. Reaction R02018. No gene is listed for this step.
2) dUDP <=> dUTP. Reaction R02331 (ndk), as in step 8 of reaction sequence 50.
3) dUTP <=> dUMP. Reaction R02100. No gene is listed for this step.
4) dUMP <=> dTMP. 5,10-Methylenetetrahydrofolate + dUMP + NADPH + H+ <=> Tetrahydrofolate + dTMP + NADP+ (R06613, EC 2.1.1.148). Catalysed by thymidylate synthase (FAD): thy1 (P9211_02681).
5) dTMP <=> dTDP. ATP + dTMP <=> ADP + dTDP (R02094, EC 2.7.4.9). Catalysed by dTMP kinase: tmk (P9211_01441).
6) dTDP <=> dTTP. ATP + dTDP <=> ADP + dTTP (R02093, EC 2.7.4.6). Catalysed by nucleoside-diphosphate kinase: ndk.

[Reaction sequence 52 (genes listed for only part of it)]
1) AMP <=> IMP. Reaction R00181. No gene is listed for this step.
2) IMP <=> Inosine. IMP + H2O <=> Inosine + Orthophosphate (R01126, EC 3.1.3.5). Catalysed by 5'/3'-nucleotidase: surE (P9211_13151).
3) From the substrate of step 1: AMP <=> Adenosine. AMP + H2O <=> Adenosine + Orthophosphate (R00183, EC 3.1.3.5). Catalysed by 5'/3'-nucleotidase: surE.
4) Adenosine <=> Inosine. Adenosine + H2O <=> Inosine + Ammonia (R01560, EC 3.5.4.4). Catalysed by purine-nucleoside/S-methyl-5'-thioadenosine phosphorylase / adenosine deaminase: P9211_05311.
5) Inosine <=> Hypoxanthine. Inosine + Orthophosphate <=> Hypoxanthine + alpha-D-Ribose 1-phosphate (R01863, EC 2.4.2.1). Catalysed by purine-nucleoside/S-methyl-5'-thioadenosine phosphorylase / adenosine deaminase: P9211_05311.
6) Hypoxanthine <=> Xanthine. Reaction R01768 or R01769. No gene is listed for this step.
7) Xanthine <=> Urate. Reaction R02103 or R02107. No gene is listed for this step.

[Reaction sequence 53]
1) Chorismate <=> Prephenate (R01715, EC 5.4.99.5). Catalysed by chorismate mutase: aroH (P9211_12681).
2) Prephenate <=> Phenylpyruvate. Prephenate <=> Phenylpyruvate + H2O + CO2 (R01373, EC 4.2.1.51). Catalysed by prephenate dehydratase: pheA (P9211_16271).
3) Phenylpyruvate <=> L-Phenylalanine. L-Phenylalanine + 2-Oxoglutarate <=> Phenylpyruvate + L-Glutamate (R00694, EC 2.6.1.1, 2.6.1.9). Catalysed by aspartate aminotransferase: aspC (P9211_07871); histidinol-phosphate aminotransferase: P9211_02041.

[Reaction sequence 54]
1) Dimethylallyl diphosphate + Isopentenyl diphosphate <=> Geranyl diphosphate. Dimethylallyl diphosphate + Isopentenyl diphosphate <=> Diphosphate + Geranyl diphosphate (R01658, EC 2.5.1.1). Catalysed by geranylgeranyl diphosphate synthase, type II: ispA (P9211_11191).
2) Geranyl diphosphate + Isopentenyl diphosphate <=> trans,trans-Farnesyl diphosphate. Geranyl diphosphate + Isopentenyl diphosphate <=> Diphosphate + trans,trans-Farnesyl diphosphate (R02003, EC 2.5.1.10). Catalysed by geranylgeranyl diphosphate synthase, type II: ispA.
3) trans,trans-Farnesyl diphosphate + Isopentenyl diphosphate <=> Geranylgeranyl diphosphate. trans,trans-Farnesyl diphosphate + Isopentenyl diphosphate <=> Diphosphate + Geranylgeranyl diphosphate (R02061, EC 2.5.1.29). Catalysed by geranylgeranyl diphosphate synthase, type II: ispA.

[Reaction sequence 55 (genes listed for only part of it)]
1) Tetrahydrofolate <=> 5,10-Methylenetetrahydrofolate. Reaction R00945 (glyA), as in step 6 of reaction sequence 44.
2) 5,10-Methylenetetrahydrofolate <=> 5,10-Methenyltetrahydrofolate. 5,10-Methylenetetrahydrofolate + NADP+ <=> 5,10-Methenyltetrahydrofolate + NADPH (R01220, EC 1.5.1.5). Catalysed by methylenetetrahydrofolate dehydrogenase (NADP+) / methenyltetrahydrofolate cyclohydrolase: folD (P9211_11201).
3) 5,10-Methenyltetrahydrofolate <=> 10-Formyltetrahydrofolate. 5,10-Methenyltetrahydrofolate + H2O <=> 10-Formyltetrahydrofolate + H+ (R01655, EC 3.5.4.9). Catalysed by methylenetetrahydrofolate dehydrogenase (NADP+) / methenyltetrahydrofolate cyclohydrolase: folD.
4) 10-Formyltetrahydrofolate <=> Tetrahydrofolate. Reaction R00943. No gene is listed for this step.

[Reaction sequence 56 (genes listed for only part of it)]
1) L-Valine <=> 3-Methyl-2-oxobutanoic acid. Reaction R01214 (ilvE, P9211_18261), as in step 5 of reaction sequence 5.
2) 3-Methyl-2-oxobutanoic acid <=> 2-Dehydropantoate. 5,10-Methylenetetrahydrofolate + 3-Methyl-2-oxobutanoic acid + H2O <=> Tetrahydrofolate + 2-Dehydropantoate (R01226, EC 2.1.2.11). Catalysed by 3-methyl-2-oxobutanoate hydroxymethyltransferase: panB (P9211_13581).
3) 2-Dehydropantoate <=> (R)-Pantoate. Reaction R02472. No gene is listed for this step.
4) New starting compound: L-Aspartate <=> beta-Alanine. Reaction R00489. No gene is listed for this step.
5) (R)-Pantoate + beta-Alanine <=> Pantothenate. ATP + (R)-Pantoate + beta-Alanine <=> AMP + Diphosphate + Pantothenate (R02473, EC 6.3.2.1). Catalysed by pantoate ligase / CMP/dCMP kinase: cmk (P9211_17111).

[Reaction sequence 57 (genes listed for only part of it)]
1) Pyruvate <=> (R)-2-Methylmalate. Reaction R07399. No gene is listed for this step.
2) (R)-2-Methylmalate <=> 2-Methylmaleate. (R)-2-Methylmalate <=> 2-Methylmaleate + H2O (R03896, EC 4.2.1.35). Catalysed by 3-isopropylmalate/(R)-2-methylmalate dehydratase large subunit: leuC; 3-isopropylmalate/(R)-2-methylmalate dehydratase small subunit: leuD.
3) 2-Methylmaleate <=> D-erythro-3-Methylmalate. 2-Methylmaleate + H2O <=> D-erythro-3-Methylmalate (R03898, EC 4.2.1.35). Catalysed by 3-isopropylmalate/(R)-2-methylmalate dehydratase large subunit: leuC; 3-isopropylmalate/(R)-2-methylmalate dehydratase small subunit: leuD.
4) D-erythro-3-Methylmalate <=> 2-Oxobutanoate. 2-Oxobutanoate + CO2 + NADH + H+ <=> D-erythro-3-Methylmalate + NAD+ (R00994, EC 1.1.1.85). Catalysed by 3-isopropylmalate dehydrogenase: leuB.

[Reaction sequence 58 (genes listed for only part of it)]
1) L-Methionine <=> S-Adenosyl-L-methionine. Orthophosphate + Diphosphate + S-Adenosyl-L-methionine <=> ATP + L-Methionine + H2O (R00177, EC 2.5.1.6). Catalysed by S-adenosylmethionine synthetase: metK (P9211_03451).
2) S-Adenosyl-L-methionine <=> S-Adenosyl-L-homocysteine. Reaction R04858. No gene is listed for this step.
3) S-Adenosyl-L-homocysteine <=> L-Homocysteine. S-Adenosyl-L-homocysteine + H2O <=> Adenosine + L-Homocysteine (R00192, EC 3.13.2.1). Catalysed by adenosylhomocysteinase: sam1 (P9211_17511).
4) L-Serine + L-Homocysteine <=> L-Cystathionine. Reaction R01290. No gene is listed for this step.

[Reaction sequence 59 (genes listed for only part of it)]
1) Triacylglycerol <=> 1,2-Diacyl-sn-glycerol. Triacylglycerol + H2O <=> 1,2-Diacyl-sn-glycerol + Fatty acid (R02250, EC 3.1.1.3). Catalysed by triacylglycerol lipase: P9211_10581.
2) 1,2-Diacyl-sn-glycerol <=> 1-Acylglycerol. 1,2-Diacyl-sn-glycerol + H2O <=> 1-Acylglycerol + Fatty acid (R02687, EC 3.1.1.3). Catalysed by triacylglycerol lipase: P9211_10581.
3) 1-Acylglycerol <=> Glycerol. Reaction R01351. No gene is listed for this step.

[Reaction sequence 60]
1) Starch <=> D-Glucose 1-phosphate. Starch + Orthophosphate <=> Amylose + D-Glucose 1-phosphate (R02111, EC 2.4.1.1). Catalysed by glycogen phosphorylase: glgP (P9211_17241); 4-alpha-glucanotransferase: malQ (P9211_11061).
2) D-Glucose 1-phosphate <=> D-Glucose 6-phosphate (R08639, EC 5.4.2.2). Catalysed by phosphoglucomutase: pgm.

[Reaction sequence 61 (genes listed for only part of it)]
1) GMP <=> Guanosine. GMP + H2O <=> Guanosine + Orthophosphate (R01227, EC 3.1.3.5). Catalysed by 5'/3'-nucleotidase: surE.
2) Guanosine <=> Guanine. Guanosine + Orthophosphate <=> Guanine + alpha-D-Ribose 1-phosphate (R02147, EC 2.4.2.1). Catalysed by purine-nucleoside/S-methyl-5'-thioadenosine phosphorylase / adenosine deaminase: P9211_05311.
3) Guanine <=> Xanthine. Reaction R01676. No gene is listed for this step.
4) Xanthine <=> Urate. Reaction R02103 or R02107. No gene is listed for this step.

[Reaction sequence 62 (genes listed for only part of it)]
1) D-Glucose 1-phosphate <=> CDP-glucose. CTP + D-Glucose 1-phosphate <=> Diphosphate + CDP-glucose (R00956, EC 2.7.7.33). Catalysed by glucose-1-phosphate cytidylyltransferase: P9211_12931.
2) CDP-glucose <=> CDP-4-dehydro-6-deoxy-D-glucose. CDP-glucose <=> CDP-4-dehydro-6-deoxy-D-glucose + H2O (R02426, EC 4.2.1.45). Catalysed by CDP-glucose 4,6-dehydratase: rfbG (P9211_12911).
3) CDP-4-dehydro-6-deoxy-D-glucose <=> CDP-4-dehydro-3,6-dideoxy-D-glucose. Reaction R03391 or R03392. No gene is listed for this step.
4) CDP-4-dehydro-3,6-dideoxy-D-glucose <=> CDP-abequose. Reaction R08711. No gene is listed for this step.

[Further reactions]
- Phosphoenolpyruvate <=> Oxaloacetate. Orthophosphate + Oxaloacetate <=> H2O + Phosphoenolpyruvate + CO2 (R00345, EC 4.1.1.31). Catalysed by phosphoenolpyruvate carboxylase: ppc (P9211_16951).
- 5'-Methylthioadenosine <=> S-Methyl-5-thio-D-ribose 1-phosphate. 5'-Methylthioadenosine + Orthophosphate <=> Adenine + S-Methyl-5-thio-D-ribose 1-phosphate (R01402, EC 2.4.2.28). Catalysed by 5'-methylthioadenosine phosphorylase: P9211_03271; purine-nucleoside/S-methyl-5'-thioadenosine phosphorylase / adenosine deaminase: P9211_05311.
- 2-Methyl-6-phytylquinol <=> 2,3-Dimethyl-5-phytylquinol. 2-Methyl-6-phytylquinol + S-Adenosyl-L-methionine <=> 2,3-Dimethyl-5-phytylquinol + S-Adenosyl-L-homocysteine (R07501, EC 2.1.1.295). Catalysed by MPBQ/MSBQ methyltransferase: P9211_16281.
- 6-Geranylgeranyl-2-methylbenzene-1,4-diol <=> 6-Geranylgeranyl-2,3-dimethylbenzene-1,4-diol. S-Adenosyl-L-methionine + 6-Geranylgeranyl-2-methylbenzene-1,4-diol <=> S-Adenosyl-L-homocysteine + 6-Geranylgeranyl-2,3-dimethylbenzene-1,4-diol (R10710, EC 2.1.1.295). Catalysed by MPBQ/MSBQ methyltransferase: P9211_16281.
- trans-Anhydromevalonate 5-phosphate <=> Isopentenyl phosphate. trans-Anhydromevalonate 5-phosphate <=> Isopentenyl phosphate + CO2 (R12895, EC 4.1.1.126). Catalysed by flavin prenyltransferase: ubiX (P9211_09161).
- UDP-N-acetyl-alpha-D-glucosamine <=> UDP-3-O-(3-hydroxytetradecanoyl)-N-acetylglucosamine. (3R)-3-Hydroxytetradecanoyl-[acyl-carrier protein] + UDP-N-acetyl-alpha-D-glucosamine <=> Acyl-carrier protein + UDP-3-O-(3-hydroxytetradecanoyl)-N-acetylglucosamine (R04567, EC 2.3.1.129). Catalysed by UDP-N-acetylglucosamine acyltransferase: lpxA (P9211_13891).

This pathway is Metabolic pathways - Prochlorococcus marinus MIT 9211.
KEGG pathway pmj01100
